28091.9 (emmamglass/PATHGENN): Glycine, serine and threonine metabolism
Organism: Neisseria weaveri
22 reactions and 27 genes.
The model file names no subsystems; reactions are grouped by the subsystem or pathway that their identifiers have in BiGG, VMH, KEGG or MetaCyc, so a group may be only a fragment of its pathway.
The model names genes by KEGG entries, such as nwe:SAMEA3174300_0409. These are probably homologs, not this organism's own genes.

1. Homoserine Dehydrogenase, EC 1.1.1.3
   NAD + L-Homoserine ⇌ L-Aspartate4-semialdehyde + NADH + H+  (cytosol)
   Genes: nwe:SAMEA3174300_0409

2. Homoserine Dehydrogenase, EC 1.1.1.3
   NADP + L-Homoserine ⇌ NADPH + H+ + L-Aspartate4-semialdehyde  (cytosol)
   Genes: nwe:SAMEA3174300_0409

3. Aspartate-Semialdehyde Dehydrogenase, EC 1.2.1.11
   NADPH + H+ + 4-Phospho-L-aspartate ⇌ NADP + Phosphate + L-Aspartate4-semialdehyde  (cytosol)
   Genes: kci:CKCE_0405 or nwe:SAMEA3174300_0644

4. Phosphoglycerate Dehydrogenase, EC 1.1.1.95
   NAD + 3-Phosphoglycerate ⇌ 3-Phosphonooxypyruvate + NADH + H+  (cytosol)
   Genes: daq:DAQ1742_03345

5. 3Php Transaminase, EC 2.6.1.52
   2-Oxoglutarate + phosphoserine ⇌ L-Glutamate + 3-Phosphonooxypyruvate  (cytosol)
   Genes: nwe:SAMEA3174300_1399

6. Glycine Transaminase, EC 2.6.1.4, 2.6.1.44
   L-Glutamate + Glyoxalate ⇌ 2-Oxoglutarate + Glycine  (cytosol)
   Genes: ajs:Ajs_0422

7. Glycine-Cleavage Complex (Lipoylprotein), Mitochondrial, EC 1.4.4.2
   Lipoylprotein + Glycine + H+ ⇌ S-Aminomethyldihydrolipoylprotein + CO2  (cytosol)
   Genes: nwe:SAMEA3174300_1223

8. S-Aminomethyldihydrolipoylprotein:(6S)-Tetrahydrofolate Aminomethyltransferase (Ammonia-Forming), EC 2.1.2.10
   Tetrahydrofolate + S-Aminomethyldihydrolipoylprotein ⇌ NH3 + 5-10-Methylenetetrahydrofolate + Dihydrolipolprotein  (cytosol)
   Genes: nzo:SAMEA4504057_0861 or age:AA314_08926

9. 5,10-Methylenetetrahydrofolate:glycine hydroxymethyltransferase, EC 2.1.2.1
   L-Serine + Tetrahydrofolate ⇌ H2O + Glycine + 5-10-Methylenetetrahydrofolate  (cytosol)
   Genes: nwe:SAMEA3174300_1075

10. Serine--Glyoxylate Aminotransferase, EC 2.6.1.45
   Glyoxalate + L-Serine ⇌ Glycine + Hydroxypyruvate  (cytosol)
   Genes: ajs:Ajs_0422

11. D-Glycerate Dehydrogenase, EC 1.1.1.26, 1.1.1.29, 1.1.1.81
   NAD + Glycerate ⇌ Hydroxypyruvate + NADH + H+  (cytosol)
   Genes: nwe:SAMEA3174300_1763

12. Serine--Pyruvate Aminotransferase, EC 2.6.1.51
   Pyruvate + L-Serine ⇌ L-Alanine + Hydroxypyruvate  (cytosol)
   Genes: ajs:Ajs_0422

13. dihydrolipoylprotein:NAD+ oxidoreductase, EC 1.8.1.4
   Dihydrolipolprotein + NAD ⇌ NADH + H+ + Lipoylprotein  (cytosol)
   Genes: nwe:SAMEA3174300_0878 or nwe:SAMEA3174300_1369 or nwe:SAMEA3174300_0722

14. R09800, EC 3.5.4.44
   Ectoine + H2O ⇌ (2S)-2-acetamido-4-aminobutanoate  (cytosol)
   Genes: mesw:A9K65_031015

15. Aspartate Kinase, EC 2.7.2.4
   ATP + L-Aspartate ⇌ 4-Phospho-L-aspartate + ADP  (cytosol)
   Genes: nwe:SAMEA3174300_1275

16. L-O-Phosphoserine phosphohydrolase, EC 3.1.3.3
   phosphoserine + H2O → Phosphate + L-Serine  (cytosol)
   Genes: apo:Arcpr_1465 or nwe:SAMEA3174300_0158

17. Tryptophan Synthase, EC 4.2.1.20
   L-Serine + Indoleglycerol phosphate ⇌ H2O + L-Tryptophan + Glyceraldehyde3-phosphate  (cytosol)
   Genes: nwe:SAMEA3174300_1100 or nwe:SAMEA3174300_1145 or nwe:SAMEA3174300_0141

18. Cdp-Diacylglycerol:L-Serine 3-Phosphatidyltransferase, EC 2.7.8.8
   L-Serine + CDP-diacylglycerol ⇌ CMP + H+ + ps_BS  (cytosol)
   Genes: nwe:SAMEA3174300_1017

19. L-Serine Ammonia-Lyase, EC 4.2.1.13, 4.3.1.17, 4.3.1.19
   L-Serine → NH3 + Pyruvate  (cytosol)
   Genes: nwe:SAMEA3174300_1070

20. ATP:L-homoserine O-phosphotransferase, EC 2.7.1.39
   ATP + L-Homoserine → ADP + H+ + O-Phospho-L-homoserine  (cytosol)
   Genes: nwe:SAMEA3174300_1462 or psyy:DLE54_11090

21. O-Phospho-L-homoserine phospho-lyase (adding water), EC 4.2.3.1, 4.2.99.2
   O-Phospho-L-homoserine + H2O → Phosphate + L-Threonine  (cytosol)
   Genes: nwe:SAMEA3174300_0477 or camp:CFT03427_1061

22. L-serine dehydratase, EC 4.3.1.19
   L-Threonine → NH3 + 2-Oxobutyrate  (cytosol)
   Genes: nwe:SAMEA3174300_1070

Genes: nwe:SAMEA3174300_0477, camp:CFT03427_1061, nwe:SAMEA3174300_1223, nwe:SAMEA3174300_0409, nwe:SAMEA3174300_0878, nwe:SAMEA3174300_1369, nwe:SAMEA3174300_0722, daq:DAQ1742_03345, mesw:A9K65_031015, nwe:SAMEA3174300_1100, nwe:SAMEA3174300_1145, nwe:SAMEA3174300_0141, nzo:SAMEA4504057_0861, age:AA314_08926, nwe:SAMEA3174300_1275, apo:Arcpr_1465, nwe:SAMEA3174300_0158, kci:CKCE_0405, nwe:SAMEA3174300_0644, nwe:SAMEA3174300_1763, ajs:Ajs_0422, nwe:SAMEA3174300_1462, psyy:DLE54_11090, nwe:SAMEA3174300_1399, nwe:SAMEA3174300_1017, nwe:SAMEA3174300_1075, nwe:SAMEA3174300_1070